Purine metabolism in Francisella tularensis subsp. tularensis WY96-3418
Subsystem of 418136.12 (emmamglass/Bacterial_Pathogens_GENRE_Database), a genome-scale metabolic model of Francisella tularensis subsp. tularensis WY96-3418. It holds 73 reactions and 79 genes.
The model file names no subsystems; reactions are grouped by the subsystem or pathway that their identifiers have in BiGG, VMH, KEGG or MetaCyc, so a group may be only a fragment of its pathway.
Gene identifiers with a prefix, such as bof:FQV39_14950, appear to be sequence matches in KEGG and can belong to other species.

1. Adenylate Cyclase, Nucleus, EC 4.6.1.1
   ATP -> cAMP + PPi + H+  (cytosol)
   Genes: bof:FQV39_14950 or arp:NIES39_E02730

2. Guanylate Cyclase, Nucleus, EC 4.6.1.1, 4.6.1.2
   GTP -> cGMP + PPi + H+  (cytosol)
   Genes: bof:FQV39_14950 or arp:NIES39_E02730

3. AMP polynucleotidylexotransferase, EC 2.7.7.19, 2.7.7.48, 2.7.7.6
   PPi -> ATP  (cytosol)
   Genes: ftu:FTT_0144 or ftw:FTW_0446 or coo:CCU_27490 or ftu:FTT_0350 or ftu:FTT_0145 or ftu:FTT_0703

4. Gtp:Rna Guanylyltransferase (Dna-Directed), EC 2.7.7.48, 2.7.7.6
   PPi -> GTP  (cytosol)
   Genes: ftu:FTT_0144 or ftw:FTW_0446 or coo:CCU_27490 or ftu:FTT_0350 or ftu:FTT_0145 or ftu:FTT_0703

5. Deoxyadenosine 5'-Triphosphate:Dna Deoxynucleotidyltransferase (Dna-Directed), EC 2.7.7.7
   PPi -> dATP  (cytosol)
   Genes: csh:Closa_3063 or gen:GM3709_1375 or sma:SAVERM_2004 or ftu:FTT_0548 or ftu:FTT_0460 or psyg:AK825_04560 or ftw:FTW_1894 or rub:GBA63_17730 or ftw:FTW_1672 or ftw:FTW_0196 or sti:Sthe_0940 or mpn:MPN034 or ftu:FTT_0002 or ftw:FTW_1901 or mesp:C1M53_11155 or ftq:RO31_0337

6. Dadp Phosphotransferase, EC 2.7.4.6
   dADP + ATP <-> ADP + dATP  (cytosol)
   Genes: ftu:FTT_0373c

7. dATP:pyruvate 2-O-phosphotransferase, EC 2.7.1.40
   Phosphoenolpyruvate + H+ + dADP <-> Pyruvate + dATP  (cytosol)
   Genes: ftu:FTT_1366c

8. GTP:pyruvate 2-O-phosphotransferase, EC 2.7.1.40
   GDP + Phosphoenolpyruvate + H+ <-> Pyruvate + GTP  (cytosol)
   Genes: ftu:FTT_1366c

9. dATP:pyruvate O2-phosphotransferase, EC 2.7.1.40
   Phosphoenolpyruvate + H+ + dGDP <-> Pyruvate + dGTP  (cytosol)
   Genes: ftu:FTT_1366c

10. 2'-Deoxyguanosine 5'-triphosphate diphosphohydrolase, EC 3.6.1.-, 3.6.1.19
   H2O + dGTP -> dGMP + PPi + 2 H+  (cytosol)
   Genes: pbq:C3V37_07720 or ftw:FTW_0367 or cst:CLOST_0588

11. Dgmp Phosphotransferase, EC 2.7.4.12, 2.7.4.8
   ATP + H+ + dGMP <-> ADP + dGDP  (cytosol)
   Genes: ftw:FTW_0628

12. Dgdp Phosphotransferase, EC 2.7.4.6
   dGDP + ATP <-> ADP + dGTP  (cytosol)
   Genes: ftu:FTT_0373c

13. dGTP triphosphohydrolase, EC 3.1.5.1
   H2O + dGTP <-> Triphosphate + Deoxyguanosine + H+  (cytosol)
   Genes: ftu:FTT_0720c

14. 2'-Deoxyguanosine 5'-diphosphate:oxidized-thioredoxin, EC 1.17.4.1
   GDP + trdrd <-> H2O + dGDP + trdox  (cytosol)
   Genes: ftw:FTW_1008 or wpi:WP0020

15. 2'-Deoxyadenosine 5'-diphosphate:oxidized-thioredoxin, EC 1.17.4.1
   ADP + trdrd <-> H2O + dADP + trdox  (cytosol)
   Genes: ftw:FTW_1008 or wpi:WP0020

16. Atp:Damp Phosphotransferase, EC 2.7.4.11, 2.7.4.3
   dAMP + ATP + H+ <-> ADP + dADP  (cytosol)
   Genes: hbu:Hbut_1324 or ftu:FTT_1161

17. Deoxyguanosine 5'-Triphosphate:Dna Deoxynucleotidyltransferase (Dna-Directed), EC 2.7.7.7
   PPi -> dGTP  (cytosol)
   Genes: csh:Closa_3063 or gen:GM3709_1375 or sma:SAVERM_2004 or ftu:FTT_0548 or ftu:FTT_0460 or psyg:AK825_04560 or ftw:FTW_1894 or rub:GBA63_17730 or ftw:FTW_1672 or ftw:FTW_0196 or sti:Sthe_0940 or mpn:MPN034 or ftu:FTT_0002 or ftw:FTW_1901 or mesp:C1M53_11155 or ftq:RO31_0337

18. Diphosphate 5-Phospho-Alpha-D-Ribosyltransferase, EC 2.4.2.22, 2.4.2.7, 2.4.2.8
   PRPP + Guanine -> GMP + PPi + H+  (cytosol)
   Genes: ftw:FTW_0154 or ftu:FTT_0205 or syf:Synpcc7942_2454

19. Guanylate Kinase, EC 2.7.4.8
   ATP + H+ + GMP <-> ADP + GDP  (cytosol)
   Genes: ftw:FTW_0628

20. 1-(5'-Phosphoribosyl)-5-Amino-4-Imidazolecarboxamide:Pyrophosphate Phosphoribosyltransferase, EC 2.4.2.7
   5-Amino-4-imidazolecarboxyamide + PRPP -> AICAR + PPi + H+  (cytosol)
   Genes: ftw:FTW_0154 or syf:Synpcc7942_2454

21. 10-Formyltetrahydrofolate:5'-phosphoribosyl-5-amino-4-, EC 2.1.2.3
   10-Formyltetrahydrofolate + AICAR <-> FAICAR + Tetrahydrofolate  (cytosol)
   Genes: ftu:FTT_0203c

22. Phosphoribosylglycinamide Formyltransferase, EC 2.1.2.2
   10-Formyltetrahydrofolate + GAR <-> H+ + Tetrahydrofolate + N-Formyl-GAR  (cytosol)
   Genes: ftw:FTW_0020 or ftw:FTW_1284

23. Phosphoribosylformylglycinamidine Synthase, EC 6.3.5.3
   H2O + ATP + L-Glutamine + N-Formyl-GAR -> 5'-Phosphoribosylformylglycinamidine + ADP + Phosphate + L-Glutamate + H+  (cytosol)
   Genes: ftw:FTW_0078

24. Phosphoribosylformylglycinamidine Cyclo-Ligase, EC 6.3.3.1
   ATP + 5'-Phosphoribosylformylglycinamidine <-> ADP + Phosphate + H+ + AIR  (cytosol)
   Genes: ftw:FTW_1286

25. 5-Amino-1-(5-Phospho-D-Ribosyl)Imidazole:Carbon-Dioxide Ligase (Adp-Forming), EC 6.3.4.18
   H2CO3 + AIR + ATP -> 5-phosphoribosyl-5-carboxyaminoimidazole + ADP + Phosphate + 2 H+  (cytosol)
   Genes: ftw:FTW_1282

26. IMP 1,2-hydrolase (decyclizing), EC 2.1.2.3, 3.5.4.10
   FAICAR -> H2O + IMP  (cytosol)
   Genes: ftu:FTT_0203c

27. IMP dehydrogenase, EC 1.1.1.205
   H2O + NAD + IMP <-> NADH + H+ + XMP  (cytosol)
   Genes: ftu:FTT_1317c

28. Gmp Synthetase, EC 6.3.4.1, 6.3.5.2
   ATP + NH3 + XMP -> PPi + AMP + 3 H+ + GMP  (cytosol)
   Genes: ftu:FTT_0909 or ftw:FTW_0926

29. GMP synthase, EC 6.3.5.2
   H2O + ATP + L-Glutamine + XMP -> PPi + AMP + L-Glutamate + 3 H+ + GMP  (cytosol)
   Genes: ftu:FTT_0909 or ftw:FTW_0926

30. ADENYLOSUCCINATE-SYNTHASE-RXN, EC 6.3.4.4
   GTP + L-Aspartate + IMP -> Adenylosuccinate + Phosphate + GDP + 2 H+  (cytosol)
   Genes: ftw:FTW_1884

31. 6-N-(1,2-dicarboxyethyl)AMP AMP-lyase, EC 4.3.2.2
   Adenylosuccinate <-> AMP + Fumarate  (cytosol)
   Genes: ftw:FTW_0089

32. 6-N-(1,2-Dicarboxyethyl)Amp Amp-Lyase, EC 4.3.2.2
   SAICAR <-> Fumarate + AICAR  (cytosol)
   Genes: ftw:FTW_0089

33. 5-carboxyamino-1-(5-phospho-D-ribosyl)imidazole carboxymutase, EC 5.4.99.18
   5'-Phosphoribosyl-4-carboxy-5-aminoimidazole -> H+ + 5-phosphoribosyl-5-carboxyaminoimidazole  (cytosol)
   Genes: ftw:FTW_1283

34. Sulfate Adenylyltransferase, EC 2.7.7.4
   APS + PPi -> ATP + Sulfate  (cytosol)
   Genes: arn:CGK93_17580 or brk:CWS35_01960 or bja:bll1475 or ftw:FTW_0959 or gbm:Gbem_1629 or hna:Hneap_1498 or pmob:HG718_01310

35. GTP diphosphohydrolase (diphosphate-forming), EC 3.6.1.19, 3.6.1.8
   H2O + GTP -> PPi + 2 H+ + GMP  (cytosol)
   Genes: pbq:C3V37_07720 or ftw:FTW_0367 or cst:CLOST_0588

36. Adenylylsulfate Kinase, EC 2.7.1.25
   ATP + APS <-> 3-phosphoadenylylsulfate + ADP + H+  (cytosol)
   Genes: brk:CWS35_01960 or bja:bll1475 or ftw:FTW_0958 or pmob:HG718_01310

37. Xmp:Pyrophosphate Phosphoribosyltransferase, EC 2.4.2.22, 2.4.2.8
   XAN + PRPP -> PPi + H+ + XMP  (cytosol)
   Genes: ftu:FTT_0205

38. 3.6.4.9-RXN, EC 3.6.1.15, 3.6.1.3, 3.6.1.5
   H2O + ATP -> ADP + Phosphate + H+  (cytosol)
   Genes: cthd:CDO33_11130 or ges:VT84_08615 or cfm:BJL90_02685 or aaxa:NCTC10138_00241 or bvo:Pan97_47360

39. Adenosine Deaminase, EC 3.5.4.4
   Adenosine + H2O + H+ <-> Inosine + NH3  (cytosol)
   Genes: ftn:FTN_0695 or fts:F92_07740 or ftx:AW25_1328

40. APS:ATP adenylyltransferase, EC 2.7.7.53
   ATP + APS -> AppppA + Sulfate + H+  (cytosol)
   Genes: tlt:OCC_09334

41. Bis(5'-Nucleosyl)-Tetraphosphatase (Symmetrical), EC 3.6.1.41
   H2O + AppppA <-> 2 ADP  (cytosol)
   Genes: ftu:FTT_0470

42. P1,P4-Bis(5'-Adenosyl)-Tetraphosphate Adenylohydrolase, EC 3.6.1.17, 3.6.1.61
   H2O + AppppA <-> ATP + AMP + H+  (cytosol)
   Genes: bdc:DOE51_10590

43. ADP:ATP adenylyltransferase, EC 2.7.7.53
   ATP + ADP -> Phosphate + H+ + AppppA  (cytosol)
   Genes: tlt:OCC_09334

44. Amp Phosphoribohydrolase, EC 3.2.2.4
   H2O + AMP <-> alpha-D-Ribose 5-phosphate + Adenine  (cytosol)
   Genes: prr:AT705_21860

45. ADENPRIBOSYLTRAN-RXN, EC 2.4.2.7, 2.4.2.8
   Adenine + PRPP -> PPi + AMP + H+  (cytosol)
   Genes: ftw:FTW_0154 or ftu:FTT_0205 or syf:Synpcc7942_2454

46. Purine Nucleoside Phosphorylase, EC 2.4.2.1
   Phosphate + Adenosine <-> Adenine + Ribose 1-phosphate  (cytosol)
   Genes: ftw:FTW_1473

47. Deoxyadenosine:orthophosphate ribosyltransferase, EC 2.4.2.1
   Adenine + deoxyribose-1-phosphate -> Phosphate + Deoxyadenosine  (cytosol)
   Genes: ftw:FTW_1473

48. Deoxyadenosine Aminohydrolase, EC 3.5.4.4
   Deoxyadenosine + H2O + H+ <-> Deoxyinosine + NH3  (cytosol)
   Genes: ftn:FTN_0695 or fts:F92_07740 or ftx:AW25_1328

49. Adenine aminohydrolase, EC 3.5.4.2
   H2O + H+ + Adenine <-> NH3 + HYXN  (cytosol)
   Genes: ftw:FTW_0833

50. Hypoxanthine Phosphoribosyltransferase, EC 2.4.2.8
   HYXN + PRPP -> PPi + H+ + IMP  (cytosol)
   Genes: ftu:FTT_0205

51. Inosine:Phosphate Alpha-D-Ribosyltransferase, EC 2.4.2.1, 2.4.2.15
   HYXN + Ribose 1-phosphate -> Phosphate + Inosine  (cytosol)
   Genes: ftw:FTW_1473

52. Deoxyinosine:orthophosphate ribosyltransferase, EC 2.4.2.1, 2.4.2.4
   HYXN + deoxyribose-1-phosphate -> Phosphate + Deoxyinosine  (cytosol)
   Genes: ftw:FTW_1473

53. Xanthosine:Orthophosphate Ribosyltransferase, EC 2.4.2.-, 2.4.2.1
   XAN + Ribose 1-phosphate -> Xanthosine + Phosphate  (cytosol)
   Genes: ftw:FTW_1473

54. Purine Nucleoside Phosphorylase, EC 2.4.2.1, 2.4.2.15
   Guanine + Ribose 1-phosphate -> Guanosine + Phosphate  (cytosol)
   Genes: ftw:FTW_1473

55. ATP:IDP phosphotransferase, EC 2.7.4.6
   IDP + ATP <-> ADP + ITP  (cytosol)
   Genes: ftu:FTT_0373c

56. Inosine 5'-triphosphate pyrophosphohydrolase, EC 3.6.1.-, 3.6.1.19, 3.6.1.8
   ITP + H2O -> IMP + PPi + 2 H+  (cytosol)
   Genes: pbq:C3V37_07720 or ftw:FTW_0367 or cst:CLOST_0588

57. ATP:ADP phosphatransferase
   ->
   Genes: ftu:FTT_0373c Closed in the default model.

58. Gdp Phosphotransferase, EC 2.7.4.6
   ATP + GDP <-> ADP + GTP  (cytosol)
   Genes: ftu:FTT_0373c

59. Atp:Didp Phosphotransferase, EC 2.7.4.6
   dIDP + ATP <-> dITP + ADP  (cytosol)
   Genes: ftu:FTT_0373c

60. 2'-Deoxyinosine-5'-triphosphate pyrophosphohydrolase, EC 3.6.1.-, 3.6.1.19
   dITP + H2O -> dIMP + PPi + 2 H+  (cytosol)
   Genes: pbq:C3V37_07720 or ftw:FTW_0367 or cst:CLOST_0588

61. Glutamine Ribosylpyrophosphate 5-Phosphate Amidotransferase, EC 2.4.2.14
   H2O + L-Glutamine + PRPP -> 5-Phosphoribosylamine + PPi + L-Glutamate + H+  (cytosol)
   Genes: ftw:FTW_0077

62. Phosphoribosylglycinamide Synthetase, EC 6.3.4.13
   ATP + Glycine + 5-Phosphoribosylamine -> ADP + Phosphate + H+ + GAR  (cytosol)
   Genes: ftw:FTW_1285

63. Deoxyguanosine:orthophosphate ribosyltransferase, EC 2.4.2.1, 2.4.2.4
   Guanine + deoxyribose-1-phosphate -> Deoxyguanosine + Phosphate  (cytosol)
   Genes: ftw:FTW_1473

64. Polyribonucleotide:Phosphate Guanylyltransferase, EC 2.7.7.8
   Phosphate -> GDP  (cytosol)
   Genes: ftw:FTW_1544

65. Polyribonucleotide:Phosphate Adenylyltransferase, EC 2.7.7.8
   Phosphate -> ADP  (cytosol)
   Genes: ftw:FTW_1544

66. Adenylokinase, EC 2.7.4.3
   ATP + AMP + H+ <-> 2 ADP  (cytosol)
   Genes: hbu:Hbut_1324 or ftu:FTT_1161

67. Gtp Diphosphokinase, EC 2.7.6.5
   ATP + GTP <-> AMP + 2 H+ + Guanosine 5'-triphosphate,3'-diphosphate  (cytosol)
   Genes: ftu:FTT_1508c or ftu:FTT_0808

68. Guanosine-5'-Triphosphate,3'-Diphosphate Pyrophosphatase, EC 3.6.1.11, 3.6.1.40
   Guanosine 5'-triphosphate,3'-diphosphate + H2O -> Guanosine 3',5'-bis(diphosphate) + Phosphate + H+  (cytosol)
   Genes: tid:Thein_0147 or ftq:RO31_1696

69. Guanosine-3',5'-bis(diphosphate) 3'-pyrophosphohydrolase, EC 3.1.7.2
   H2O + Guanosine 3',5'-bis(diphosphate) -> PPi + GDP  (cytosol)
   Genes: ftu:FTT_0808

70. Phosphoribosylaminoimidazole-Succinocarboxamide Synthetase, EC 6.3.2.6
   ATP + L-Aspartate + 5'-Phosphoribosyl-4-carboxy-5-aminoimidazole -> SAICAR + ADP + Phosphate + 2 H+  (cytosol)
   Genes: ftw:FTW_1285

71. P1,P4-Bis(5'-nucleosyl)-tetraphosphate nucleotidohydrolase, EC 3.6.1.17
   XppppX + H2O -> H+ + XMP + XTP  (cytosol)
   Genes: bdc:DOE51_10590

72. XTP pyrophosphohydrolase, EC 3.6.1.-, 3.6.1.19, 3.6.1.66
   XTP + H2O -> XMP + PPi + 2 H+  (cytosol)
   Genes: pbq:C3V37_07720 or ftw:FTW_0367 or cst:CLOST_0588

73. Bis(5'-Nucleosyl)-Tetraphosphatase (Asymmetrical), EC 3.6.1.17
   GppppG + H2O -> GTP + H+ + GMP  (cytosol)
   Genes: bdc:DOE51_10590